Phospholipid Biosynthesis CL(14:0/16:1(9Z)/16:1(9Z)/26:1(9Z)) (PW758439)

Organism: Escherichia coli
Category: Metabolic

Description
Phospholipids are membrane components in E. coli. The major phospholipids of E. coli are phosphatidylethanolamine, phosphatidylglycerol and cardiolipin. All phospholipids contain sn-glycerol-3-phosphate esterified with fatty acids at the sn-1 and sn-2 positions. The reaction starts from a glycerone phosphate (dihydroxyacetone phosphate) produced in glycolysis. The glycerone phosphate is transformed to a sn-glycerol 3-phosphate (glycerol 3 phosphate) by NADPH driven glycerol-3-phosphate dehydrogenase. Sn-glycerol 3-phosphate is transformed to a 1-acyl-sn-glycerol 3-phosphate(1-oleyl-2-lyso-phosphatidate , 1-palmitoylglycerol 3-phosphate , 1-stearoyl-sn-glycerol 3-phosphate). This can be achieve by a sn-glycerol-3-phosphate 1-0-acyltransferase that interacts either with a long-chain acyl-CoA or with an acyl-[acp]. The 1-acyl-sn-glycerol 3-phosphate is transformed into a 1,2-diacyl-sn-glycerol 3-phosphate through a 1-acylglycerol-3-phosphate O-acyltransferase. This compound is then converted into a CPD-diacylglycerol through a CTP (phosphatidate cytididyltransferase. CPD-diacylglycerol can be transformed either to a L-1-phosphatidylserine or a L-1-phosphatidylglycerol-phosphate through a phosphatidylserine synthase or a phosphatidylglycerophosphate synthase respectively. The L-1-phosphatidylserine transforms into L-1-phosphatidylethanolamine through a phosphatidylserine decarboxylase, o the other hand L-1-phosphatidylglycerol-phosphate gets transformed into a L-1-phosphatidyl-glycerol through a phosphatidylglycerophosphatase. These 2 products combines produce a cardiolipin and a ethanolamine. The L-1 phosphatidyl-glycerol can also interact with cardiolipin synthase resulting in a glycerol and a cardiolipin.

References
PMID 26443744